AGORA2 Treponema denticola ASLM: Aminosugar metabolism
Organism: Treponema denticola ASLM
8 reactions and 7 genes.

reaction | equation | compartment | EC | gene rule | PMID
N-acetylneuraminate synthase | N-acetyl-D-mannosamine + H2O + Phosphoenolpyruvate => N-acetylneuraminate + phosphate | cytosol | 2.5.1.56, 4.1.3.19 | HMPREF9729_RS08985 | -
Hexosaminidase | N,N-diacetylchitobiose + H2O <=> 2 N-acetyl-D-glucosamine | cytosol | 3.2.1.52 | HMPREF9729_RS04445 or HMPREF9729_RS10025 | -
UDP-N-Acetylglucosamine Diphosphorylase | N-Acetyl-D-glucosamine 1-phosphate + H+ + UTP => Diphosphate + UDP-N-acetyl-alpha-D-glucosamine(2-) | cytosol | 2.7.7.23 | - | -
UDP-N-Acetylglucosamine 4-Epimerase | UDP-N-acetyl-alpha-D-glucosamine(2-) <=> UDP-N-acetyl-D-galactosamine(2-) | cytosol | 5.1.3.7 | HMPREF9729_RS11095 or HMPREF9729_RS12620 | -
UDP-N-acetylglucosamine acyltransferase | (R)-3-Hydroxytetradecanoyl-[acyl-carrier protein] + UDP-N-acetyl-alpha-D-glucosamine(2-) <=> acyl carrier protein + UDP-3-O-(3-hydroxytetradecanoyl)-N-acetylglucosamine | cytosol | 2.3.1.129 | - | -
UDP-N-acetylglucosamine 1-carboxyvinyltransferase (EC 2.5.1.7) | Phosphoenolpyruvate + UDP-N-acetyl-alpha-D-glucosamine(2-) <=> phosphate + UDP-N-acetyl-3-O-(1-carboxyvinyl)-D-glucosamine | cytosol | 2.5.1.7 | HMPREF9729_RS07570 | -
Glucosamine-6-Phosphate Deaminase | D-Glucosamine 6-phosphate + H2O => D-Fructose 6-phosphate + Ammonium | cytosol | 3.5.99.6 | HMPREF9729_RS06160 | -
Glutamine-Fructose-6-Phosphate Transaminase | D-Fructose 6-phosphate + L-glutamine => D-Glucosamine 6-phosphate + L-glutamate | cytosol | 2.6.1.16 | - | -

Genes: HMPREF9729_RS08985, HMPREF9729_RS04445, HMPREF9729_RS10025, HMPREF9729_RS06160, HMPREF9729_RS11095, HMPREF9729_RS12620, HMPREF9729_RS07570